D-Amino acid metabolism - Halomonas sp. KO116
KEGG pathway hak00470
Organism: Halomonas sp. KO116 (Prokaryotes > Bacteria > other Gammaproteobacteria > Halomonas)
The steps and any description are KEGG's general ones. This genome's genes are matched to them by orthology.
Class: Metabolism > Metabolism of other amino acids

## Reactions
- 2,5-Dioxopentanoate => 2-Oxoglutarate. 2,5-Dioxopentanoate + NADP+ + H2O <=> 2-Oxoglutarate + NADPH + H+ (R00264, EC 1.2.1.26). Catalysed by 2,5-dioxopentanoate dehydrogenase: KO116_00852, KO116_03366.
- L-Arginine <=> D-Arginine (R00567, EC 5.1.1.10). Catalysed by amino-acid racemase: KO116_03222.
- L-Alanine <=> D-Alanine (R00401, EC 5.1.1.1). Catalysed by alanine racemase: KO116_01252.
- D-Alanine => D-Alanyl-D-alanine. ATP + 2 D-Alanine <=> ADP + Orthophosphate + D-Alanyl-D-alanine (R01150, EC 6.3.2.4). Catalysed by D-alanine-D-alanine ligase: KO116_02657.
- L-Glutamine <=> D-Glutamine (R00579, EC 5.1.1.10). Catalysed by amino-acid racemase: KO116_03222.
- D-Glutamine => D-Glutamate. D-Glutamine + H2O <=> D-Glutamate + Ammonia (R01579, EC 3.5.1.2). Catalysed by glutaminase: KO116_01879.
- D-Glutamate => UDP-N-acetylmuramoyl-L-alanyl-D-glutamate. ATP + UDP-N-acetylmuramoyl-L-alanine + D-Glutamate <=> ADP + Orthophosphate + UDP-N-acetylmuramoyl-L-alanyl-D-glutamate (R02783, EC 6.3.2.9). Catalysed by UDP-N-acetylmuramoylalanine--D-glutamate ligase: KO116_02661.
- L-Glutamate <=> D-Glutamate (R00260, EC 5.1.1.3). Catalysed by glutamate racemase: KO116_03095.
- L-Serine <=> D-Serine (R00589, EC 5.1.1.10). Catalysed by amino-acid racemase: KO116_03222.
- L-Ornithine <=> D-Ornithine (R00672, EC 5.1.1.10). Catalysed by amino-acid racemase: KO116_03222.
- D-Phenylalanine => Phenylpyruvate. D-Phenylalanine + H2O + Quinone <=> Phenylpyruvate + Ammonia + Hydroquinone (R01374, EC 1.4.5.1). Catalysed by D-amino-acid dehydrogenase: KO116_00637.
- L-Cysteine <=> D-Cysteine (R00903, EC 5.1.1.10). Catalysed by amino-acid racemase: KO116_03222.
- LL-2,6-Diaminoheptanedioate <=> meso-2,6-Diaminoheptanedioate (R02735, EC 5.1.1.7). Catalysed by diaminopimelate epimerase: KO116_00261.
- meso-2,6-Diaminoheptanedioate => L-Lysine. meso-2,6-Diaminoheptanedioate <=> L-Lysine + CO2 (R00451, EC 4.1.1.20). Catalysed by diaminopimelate decarboxylase: KO116_00260.
- L-Lysine <=> D-Lysine (R00460, EC 5.1.1.10). Catalysed by amino-acid racemase: KO116_03222.
